AGORA2 Escherichia coli KTE60: Purine synthesis
Organism: Escherichia coli KTE60
13 reactions and 15 genes.

1. adenylsuccinate lyase (ADSL1r), EC 4.3.2.2
   N6-(1,2-Dicarboxyethyl)-AMP <=> AMP + Fumarate  (cytosol)
   Genes: (WP_000423742.1 or A1SS_RS04795) or (A1SS_RS04795 or WP_000423742.1)
   Rhea 16856; KEGG R01083; MetaNetX MNXR95493

2. adenylosuccinate lyase (ADSL2r), EC 4.3.2.2
   (S)-2-[5-Amino-1-(5-phospho-D-ribosyl)imidazole-4-carboxamido]succinate <=> 5-Amino-1-(5-Phospho-D-ribosyl)imidazole-4-carboxamide + Fumarate  (cytosol)
   Genes: (A1SS_RS04795 or WP_000423742.1) or (A1SS_RS04795 or WP_000423742.1)
   MetaNetX MNXR95494

3. Phosphoribosylaminoimidazolecarboxamide Formyltransferase (AICART), EC 2.1.2.3
   10-Formyltetrahydrofolate + 5-Amino-1-(5-Phospho-D-ribosyl)imidazole-4-carboxamide <=> 5-Formamido-1-(5-phospho-D-ribosyl)imidazole-4-carboxamide + 5,6,7,8-Tetrahydrofolate  (cytosol)
   Genes: 1182667.3.4843_12.peg
   Rhea 22195; KEGG R04560; MetaNetX MNXR95639

4. IMP Cyclohydrolase (IMPC), EC 2.1.2.3, 3.5.4.10
   H2O + IMP <=> 5-Formamido-1-(5-phospho-D-ribosyl)imidazole-4-carboxamide  (cytosol)
   Genes: 1182667.3.4843_12.peg
   Rhea 18448; KEGG R01127; MetaNetX MNXR100783

5. Glutamine Phosphoribosyldiphosphate Amidotransferase (GLUPRT), EC 2.4.2.14
   L-glutamine + H2O + 5-Phospho-alpha-D-ribose 1-diphosphate => L-glutamate + Diphosphate + 5-Phospho-beta-D-ribosylamine  (cytosol)
   Genes: 1182667.3.3057.peg
   Rhea 14908; KEGG R01072; MetaNetX MNXR100287

6. phosphoribosylglycinamide synthetase (PRAGS), EC 6.3.4.13
   ATP + Glycine + 5-Phospho-beta-D-ribosylamine => ADP + N1-(5-Phospho-D-ribosyl)glycinamide + H+ + phosphate  (cytosol)
   Genes: 1182667.3.4842.peg
   MetaNetX MNXR69784

7. phosphoribosylglycinamide formyltransferase, irreversible (GARFTi), EC 2.1.2.2
   10-Formyltetrahydrofolate + N1-(5-Phospho-D-ribosyl)glycinamide => N2-Formyl-N1-(5-phospho-D-ribosyl)glycinamide + H+ + 5,6,7,8-Tetrahydrofolate  (cytosol)
   Genes: 1182667.3.3210_3.peg
   MetaNetX MNXR2551

8. Phosphoribosylformylglycinamidine Synthase (PRFGS), EC 6.3.5.3
   ATP + N2-Formyl-N1-(5-phospho-D-ribosyl)glycinamide + L-glutamine + H2O => ADP + 2-(Formamido)-N1-(5-phospho-D-ribosyl)acetamidine + L-glutamate + H+ + phosphate  (cytosol)
   Genes: 1182667.3.3267_5_6.peg or 1182667.3.3267_5_6.peg or 1182667.3.3268_5_6.peg or 1182667.3.3268_5_6.peg
   MetaNetX MNXR103165

9. phosphoribosylaminoimidazole synthase (PRAIS), EC 6.3.3.1
   ATP + 2-(Formamido)-N1-(5-phospho-D-ribosyl)acetamidine => ADP + 5-amino-1-(5-phospho-D-ribosyl)imidazole + 2 H+ + phosphate  (cytosol)
   Genes: 1182667.3.3209_8.peg
   MetaNetX MNXR103157

10. Phosphoribosylaminoimidazole carboxylase (AIRC4), EC 4.1.1.21
   5-amino-1-(5-phospho-D-ribosyl)imidazole + ATP + Bicarbonate => 5-amino-1-(5-phospho-D-ribosyl)imidazole-4-carboxylate + ADP + H+ + phosphate  (cytosol)
   Genes: 1182667.3.1060_9.peg or 1182667.3.1061_22.peg
   MetaNetX MNXR79878

11. phosphoribosylaminoimidazolesuccinocarboxamide synthase (PRASCSi), EC 6.3.2.6
   5-amino-1-(5-phospho-D-ribosyl)imidazole-4-carboxylate + L-aspartate + ATP => (S)-2-[5-Amino-1-(5-phospho-D-ribosyl)imidazole-4-carboxamido]succinate + ADP + H+ + phosphate  (cytosol)
   Genes: 1182667.3.3197_10.peg
   MetaNetX MNXR103158

12. GAR transformylase-T (GART), EC 2.1.2.-
   ATP + Formate + N1-(5-Phospho-D-ribosyl)glycinamide => ADP + N2-Formyl-N1-(5-phospho-D-ribosyl)glycinamide + H+ + phosphate  (cytosol)
   Genes: A1SS_RS00975 or WP_000173466.1
   MetaNetX MNXR2552

13. Insosine Kinase (INSK), EC 2.7.1.73
   ATP + Inosine => ADP + H+ + IMP  (cytosol)
   Genes: A1SS_RS08110
   Rhea 21143; KEGG R01131; MetaNetX MNXR100845